GCA_036503815.1 (dienerlab/2026_strain_course): PWY-8279
Organism: an organism or community that the file does not name
112 reactions and 15 genes.

1. Butanoate:CoA ligase (AMP-forming), EC 6.2.1.2, 6.2.1.3
   ATP + CoA + Butyrate → PPi + H+ + AMP + Butyryl-CoA  (cytosol)
   Genes: AP027764_1_2073 or AP027764_1_2174 or AP027764_1_3781
   KEGG R01176; MetaNetX MNXR106852

2. Palmitate:CoA ligase (AMP-forming), EC 6.2.1.2, 6.2.1.3
   ATP + CoA + Palmitate → PPi + H+ + AMP + Palmitoyl-CoA  (cytosol)
   Genes: AP027764_1_2073 or AP027764_1_2174 or AP027764_1_3781
   KEGG R01280; MetaNetX MNXR99153

3. FACOAL140(ISO), EC 6.2.1.2, 6.2.1.3
   ATP + CoA + fa1 → PPi + AMP + fa1coa  (cytosol)
   Genes: AP027764_1_2073 or AP027764_1_2174 or AP027764_1_3781

4. FACOAL150(anteiso), EC 6.2.1.2, 6.2.1.3
   ATP + CoA + fa4 → PPi + AMP + fa4coa  (cytosol)
   Genes: AP027764_1_2073 or AP027764_1_2174 or AP027764_1_3781

5. FACOAL150(ISO), EC 6.2.1.2, 6.2.1.3
   ATP + CoA + fa3 → PPi + AMP + fa3coa  (cytosol)
   Genes: AP027764_1_2073 or AP027764_1_2174 or AP027764_1_3781

6. FACOAL160(ISO), EC 6.2.1.2, 6.2.1.3
   ATP + CoA + fa6 → PPi + AMP + fa6coa  (cytosol)
   Genes: AP027764_1_2073 or AP027764_1_2174 or AP027764_1_3781

7. FACOAL170(anteiso), EC 6.2.1.2, 6.2.1.3
   ATP + CoA + fa12 → PPi + AMP + fa12coa  (cytosol)
   Genes: AP027764_1_2073 or AP027764_1_2174 or AP027764_1_3781

8. FACOAL170(ISO), EC 6.2.1.2, 6.2.1.3
   ATP + CoA + fa11 → PPi + AMP + fa11coa  (cytosol)
   Genes: AP027764_1_2073 or AP027764_1_2174 or AP027764_1_3781

9. (3R)-3-Hydroxybutanoyl-[acyl-carrier-protein] hydro-lyase, EC 4.2.1.59
   (R)-3-Hydroxybutanoyl-[acyl-carrier protein] → H2O + But-2-enoyl-[acyl-carrier protein]  (cytosol)
   Genes: AP027764_1_2879 or AP027764_1_3636
   KEGG R04428; MetaNetX MNXR94886

10. Butyryl-[acyl-carrier protein]:malonyl-CoA C-acyltransferase(decarboxylating, oxoacyl- and enoyl-reducing and thioester-hydrolysing), EC 1.3.1.10, 1.3.1.104, 1.3.1.39
   H+ + NADPH + But-2-enoyl-[acyl-carrier protein] → NADP + Butyryl-ACP  (cytosol)
   Genes: AP027764_1_2554
   KEGG R04430; MetaNetX MNXR108884

11. butyryl-[acyl-carrier protein]:malonyl-[acyl-carrier-protein] C-acyltransferase (decarboxylating), EC 2.3.1.85, 2.3.1.86
   H+ + Butyryl-ACP + Malonyl-acyl-carrierprotein- → CO2 + 3-Oxohexanoyl-[acp] + ACP  (cytosol)
   Genes: AP027764_1_1469 or AP027764_1_2073 or AP027764_1_2174 or AP027764_1_2732 or AP027764_1_2736 or AP027764_1_3781 or AP027764_1_778
   KEGG R04952; MetaNetX MNXR109245

12. (3R)-3-Hydroxyhexanoyl-[acyl-carrier-protein]:NADP+ oxidoreductase, EC 2.3.1.85, 2.3.1.86
   NADP + D-3-Hydroxyhexanoyl-[acp] ⇌ H+ + NADPH + 3-Oxohexanoyl-[acp]  (cytosol)
   Genes: AP027764_1_2073 or AP027764_1_2174 or AP027764_1_2734 or AP027764_1_3781 or AP027764_1_778
   KEGG R04953; MetaNetX MNXR94952

13. 3-hydroxyacyl-[acyl-carrier-protein] dehydratase (n-C4:0), EC 4.2.1.59
   (R)-3-Hydroxyacyl-[acyl-carrier protein] ⇌ H2O + But-2-enoyl-[acyl-carrier protein]  (cytosol)
   Genes: AP027764_1_2879 or AP027764_1_3636

14. (3R)-3-Hydroxybutanoyl-[acyl-carrier-protein] hydro-lyase, EC 2.3.1.85, 2.3.1.86
   D-3-Hydroxyhexanoyl-[acp] ⇌ H2O + (2E)-Hexenoyl-[acp]  (cytosol)
   Genes: AP027764_1_2073 or AP027764_1_2174 or AP027764_1_2879 or AP027764_1_3636 or AP027764_1_3781 or AP027764_1_778
   KEGG R04954; MetaNetX MNXR94887

15. Hexanoyl-[acyl-carrier protein]:oxoacyl- and enoyl-reducing and thioester-hydrolysing), EC 2.3.1.85, 2.3.1.86
   H+ + NADPH + (2E)-Hexenoyl-[acp] → NADP + Hexanoyl-ACP  (cytosol)
   Genes: AP027764_1_2073 or AP027764_1_2174 or AP027764_1_2554 or AP027764_1_3781 or AP027764_1_778
   KEGG R04956; MetaNetX MNXR109247

16. hexanoyl-[acyl-carrier protein]:malonyl-[acyl-carrier-protein] C-acyltransferase (decarboxylating), EC 2.3.1.85, 2.3.1.86
   H+ + Hexanoyl-ACP + Malonyl-acyl-carrierprotein- → CO2 + 3-oxooctanoyl-acp + ACP  (cytosol)
   Genes: AP027764_1_1469 or AP027764_1_2073 or AP027764_1_2174 or AP027764_1_2732 or AP027764_1_2736 or AP027764_1_3781 or AP027764_1_778
   KEGG R04957; MetaNetX MNXR109248

17. (3R)-3-Hydroxyoctanoyl-[acyl-carrier-protein]:NADP+ oxidoreductase, EC 2.3.1.85, 2.3.1.86
   NADP + (R)-3-Hydroxyoctanoyl-[acyl-carrier protein] ⇌ H+ + NADPH + 3-oxooctanoyl-acp  (cytosol)
   Genes: AP027764_1_2073 or AP027764_1_2174 or AP027764_1_2734 or AP027764_1_3781 or AP027764_1_778
   KEGG R04536; MetaNetX MNXR94953

18. (3R)-3-Hydroxypalmitoyl-[acyl-carrier-protein] hydro-lyase, EC 2.3.1.85, 2.3.1.86
   R-3-hydroxypalmitoyl-acyl-carrierprotein- ⇌ H2O + (2E)-Hexadecenoyl-[acp]  (cytosol)
   Genes: AP027764_1_2073 or AP027764_1_2174 or AP027764_1_2879 or AP027764_1_3636 or AP027764_1_3781 or AP027764_1_778
   KEGG R04544; MetaNetX MNXR94881

19. Hexadecanoyl-[acyl-carrier protein:malonyl-CoA C-acyltransferase(decarboxylating, oxoacyl- and enoyl-reducing and thioester-hydrolysing), EC 2.3.1.85, 2.3.1.86
   H+ + NADPH + (2E)-Hexadecenoyl-[acp] → NADP + hexadecanoyl-acp  (cytosol)
   Genes: AP027764_1_2073 or AP027764_1_2174 or AP027764_1_2554 or AP027764_1_3781 or AP027764_1_778
   KEGG R04970; MetaNetX MNXR109259

20. trans hexadecenoyl-[acp] reductase (NADPH, B-specific), EC 1.3.1.10, 1.3.1.104, 1.3.1.39
   H+ + NADPH + (2E)-Hexadecenoyl-[acp] ⇌ NADP + Palmitoyl-ACP  (cytosol)
   Genes: AP027764_1_2554

21. 3-oxoacyl-[acyl-carrier-protein] synthase (n-C18:0), EC 2.3.1.179, 2.3.1.41
   H+ + Malonyl-acyl-carrierprotein- + Palmitoyl-ACP → CO2 + ACP + 3-Oxooctadecanoyl-[acyl-carrier protein]  (cytosol)
   Genes: AP027764_1_1469 or AP027764_1_2732

22. 3-oxoacyl-[acyl-carrier-protein] reductase (n-C18:0), EC 1.1.1.100
   H+ + NADPH + 3-Oxooctadecanoyl-[acyl-carrier protein] ⇌ NADP + R-3-Hydroxyoctadecanoyl-acyl-carrierprotein-  (cytosol)
   Genes: AP027764_1_2734

23. 3-hydroxyacyl-[acyl-carrier-protein] dehydratase (n-C18:0), EC 4.2.1.59
   R-3-Hydroxyoctadecanoyl-acyl-carrierprotein- → H2O + trans-octadec-2-enoyl-[acyl-carrier protein]  (cytosol)
   Genes: AP027764_1_2879 or AP027764_1_3636
   KEGG R07764; MetaNetX MNXR94883

24. (3R)-3-Hydroxybutanoyl-[acyl-carrier-protein] hydro-lyase, EC 2.3.1.85, 2.3.1.86
   (R)-3-Hydroxyoctanoyl-[acyl-carrier protein] → H2O + (2E)-Octenoyl-[acp]  (cytosol)
   Genes: AP027764_1_2073 or AP027764_1_2174 or AP027764_1_2879 or AP027764_1_3636 or AP027764_1_3781 or AP027764_1_778
   KEGG R04537; MetaNetX MNXR94888

25. Octanoyl-[acyl-carrier protein]:malonyl-CoA C-acyltransferase(decarboxylating, oxoacyl- and enoyl-reducing and thioester-hydrolysing), EC 2.3.1.85, 2.3.1.86
   H+ + NADPH + (2E)-Octenoyl-[acp] → NADP + Octanoyl-ACP  (cytosol)
   Genes: AP027764_1_2073 or AP027764_1_2174 or AP027764_1_2554 or AP027764_1_3781 or AP027764_1_778
   KEGG R04959; MetaNetX MNXR109250

26. Octanoyl-[acyl-carrier protein]:malonyl-[acyl-carrier-protein] C-acyltransferase (decarboxylating), EC 2.3.1.85, 2.3.1.86
   H+ + Octanoyl-ACP + Malonyl-acyl-carrierprotein- → CO2 + 3-oxodecanoyl-acp + ACP  (cytosol)
   Genes: AP027764_1_1469 or AP027764_1_2073 or AP027764_1_2174 or AP027764_1_2732 or AP027764_1_2736 or AP027764_1_3781 or AP027764_1_778
   KEGG R04960; MetaNetX MNXR109251

27. (3R)-3-Hydroxydecanoyl-[acyl-carrier-protein]:NADP+ oxidoreductase, EC 2.3.1.85, 2.3.1.86
   H+ + NADPH + 3-oxodecanoyl-acp → NADP + (R)-3-Hydroxydecanoyl-[acyl-carrier protein]  (cytosol)
   Genes: AP027764_1_2073 or AP027764_1_2174 or AP027764_1_2734 or AP027764_1_3781 or AP027764_1_778
   KEGG R04534; MetaNetX MNXR94941

28. (3R)-3-Hydroxybutanoyl-[acyl-carrier-protein] hydro-lyase, EC 2.3.1.85, 2.3.1.86
   (R)-3-Hydroxydecanoyl-[acyl-carrier protein] ⇌ H2O + (2E)-Decenoyl-[acp]  (cytosol)
   Genes: AP027764_1_2073 or AP027764_1_2174 or AP027764_1_2879 or AP027764_1_3636 or AP027764_1_3781 or AP027764_1_778
   KEGG R04535; MetaNetX MNXR94876

29. Decanoyl-[acyl-carrier protein]:malonyl-CoA C-acyltransferase(decarboxylating, oxoacyl- and enoyl-reducing and thioester-hydrolysing), EC 2.3.1.85, 2.3.1.86
   H+ + NADPH + (2E)-Decenoyl-[acp] → NADP + Decanoyl-ACP  (cytosol)
   Genes: AP027764_1_2073 or AP027764_1_2174 or AP027764_1_2554 or AP027764_1_3781 or AP027764_1_778
   KEGG R04962; MetaNetX MNXR109253

30. Decanoyl-[acyl-carrier protein]:malonyl-[acyl-carrier-protein] C-acyltransferase (decarboxylating), EC 2.3.1.85, 2.3.1.86
   H+ + Decanoyl-ACP + Malonyl-acyl-carrierprotein- → CO2 + 3-oxododecanoyl-acp + ACP  (cytosol)
   Genes: AP027764_1_1469 or AP027764_1_2073 or AP027764_1_2174 or AP027764_1_2732 or AP027764_1_2736 or AP027764_1_3781 or AP027764_1_778
   KEGG R04963; MetaNetX MNXR109254

31. (3R)-3-Hydroxydodecanoyl-[acyl-carrier-protein]:NADP+ oxidoreductase, EC 2.3.1.85, 2.3.1.86
   NADP + D-3-Hydroxydodecanoyl-[acp] ⇌ H+ + NADPH + 3-oxododecanoyl-acp  (cytosol)
   Genes: AP027764_1_2073 or AP027764_1_2174 or AP027764_1_2734 or AP027764_1_3781 or AP027764_1_778
   KEGG R04964; MetaNetX MNXR94942

32. fatty-acyl-ACP hydrolase, EC 3.1.2.14
   H2O + Decanoyl-ACP → H+ + ACP + Decanoate  (cytosol)
   Genes: AP027764_1_3309
   KEGG R08158; MetaNetX MNXR111735

33. fatty-acid--CoA ligase (decanoate), peroxisomal, EC 6.2.1.2, 6.2.1.3
   ATP + CoA + Decanoate → PPi + H+ + AMP + Decanoyl-CoA  (cytosol)
   Genes: AP027764_1_2073 or AP027764_1_2174 or AP027764_1_3781
   MetaNetX MNXR118203

34. fatty-acyl-ACP hydrolase, EC 3.1.2.14
   H2O + Octanoyl-ACP → H+ + ACP + octanoate  (cytosol)
   Genes: AP027764_1_3309
   KEGG R08157; MetaNetX MNXR111734

35. octanoyl-CoA ligase, EC 6.2.1.2, 6.2.1.3
   ATP + CoA + octanoate → PPi + H+ + AMP + Octanoyl-CoA  (cytosol)
   Genes: AP027764_1_2073 or AP027764_1_2174 or AP027764_1_3781
   MetaNetX MNXR99205

36. (3R)-3-Hydroxypalmitoyl-[acyl-carrier-protein] hydro-lyase, EC 2.3.1.85, 2.3.1.86
   HMA ⇌ H2O + (2E)-Tetradecenoyl-[acp]  (cytosol)
   Genes: AP027764_1_2073 or AP027764_1_2174 or AP027764_1_2879 or AP027764_1_3636 or AP027764_1_3781 or AP027764_1_778
   KEGG R04568; MetaNetX MNXR94879

37. Tetradecanoyl-[acyl-carrier protein]:malonyl-CoA C-acyltransferase(decarboxylating, oxoacyl- and enoyl-reducing and thioester-hydrolysing), EC 2.3.1.85, 2.3.1.86
   H+ + NADPH + (2E)-Tetradecenoyl-[acp] → NADP + Myristoyl-ACP  (cytosol)
   Genes: AP027764_1_2073 or AP027764_1_2174 or AP027764_1_2554 or AP027764_1_3781 or AP027764_1_778
   KEGG R04967; MetaNetX MNXR109256

38. Tetradecanoyl-[acyl-carrier protein]:malonyl-[acyl-carrier-protein] C-acyltransferase (decarboxylating), EC 2.3.1.85, 2.3.1.86
   H+ + Myristoyl-ACP + Malonyl-acyl-carrierprotein- → CO2 + 3-oxohexadecanoyl-acp + ACP  (cytosol)
   Genes: AP027764_1_1469 or AP027764_1_2073 or AP027764_1_2174 or AP027764_1_2732 or AP027764_1_2736 or AP027764_1_3781 or AP027764_1_778
   KEGG R04968; MetaNetX MNXR109257

39. (3R)-3-Hydroxypalmitoyl-[acyl-carrier-protein]:NADP+ oxidoreductase, EC 2.3.1.85, 2.3.1.86
   NADP + R-3-hydroxypalmitoyl-acyl-carrierprotein- ⇌ H+ + NADPH + 3-oxohexadecanoyl-acp  (cytosol)
   Genes: AP027764_1_2073 or AP027764_1_2174 or AP027764_1_2734 or AP027764_1_3781 or AP027764_1_778
   KEGG R04543; MetaNetX MNXR94946

40. fatty-acyl-ACP hydrolase, EC 3.1.2.14
   H2O + Myristoyl-ACP → H+ + ACP + Myristic acid  (cytosol)
   Genes: AP027764_1_3309
   KEGG R08159; MetaNetX MNXR111736

41. acyl-coenzyme A ligase, EC 6.2.1.2, 6.2.1.3
   ATP + CoA + Myristic acid → PPi + H+ + AMP + Myristoyl-CoA  (cytosol)
   Genes: AP027764_1_2073 or AP027764_1_2174 or AP027764_1_3781

42. (3R)-3-Hydroxybutanoyl-[acyl-carrier protein]:NADP+ oxidoreductase, EC 2.3.1.85, 2.3.1.86
   NADP + (R)-3-Hydroxybutanoyl-[acyl-carrier protein] ⇌ H+ + NADPH + Acetoacetyl-ACP  (cytosol)
   Genes: AP027764_1_2073 or AP027764_1_2174 or AP027764_1_2734 or AP027764_1_3781 or AP027764_1_778
   KEGG R04533; MetaNetX MNXR94951

43. (3R)-3-Hydroxytetradecanoyl-[acyl-carrier-protein]:NADP+ oxidoreductase, EC 2.3.1.85, 2.3.1.86
   NADP + HMA ⇌ H+ + NADPH + 3-oxotetradecanoyl-acp  (cytosol)
   Genes: AP027764_1_2073 or AP027764_1_2174 or AP027764_1_2734 or AP027764_1_3781 or AP027764_1_778
   KEGG R04566; MetaNetX MNXR94944

44. Acyl-[acyl-carrier-protein]:malonyl-[acyl-carrier-protein] C-acyltransferase (decarboxylating), EC 2.3.1.85, 2.3.1.86
   H+ + Malonyl-acyl-carrierprotein- + Acetyl-ACP → CO2 + Acetoacetyl-ACP + ACP  (cytosol)
   Genes: AP027764_1_1469 or AP027764_1_2073 or AP027764_1_2174 or AP027764_1_2732 or AP027764_1_2736 or AP027764_1_3781 or AP027764_1_778
   KEGG R04355; MetaNetX MNXR100912

45. Dodecanoyl-[acyl-carrier protein]: malonyl-CoA C-acyltransferase(decarboxylating, oxoacyl- and enoyl-reducing and thioester-hydrolysing), EC 2.3.1.85, 2.3.1.86
   H+ + NADPH + (2E)-Dodecenoyl-[acp] → NADP + Dodecanoyl-ACP  (cytosol)
   Genes: AP027764_1_2073 or AP027764_1_2174 or AP027764_1_2554 or AP027764_1_3781 or AP027764_1_778
   KEGG R04725; MetaNetX MNXR109081

46. dodecanoyl-[acyl-carrier-protein]:malonyl-[acyl-carrier-protein] C-acyltransferase (decarboxylating), EC 2.3.1.85, 2.3.1.86
   H+ + Dodecanoyl-ACP + Malonyl-acyl-carrierprotein- → CO2 + 3-oxotetradecanoyl-acp + ACP  (cytosol)
   Genes: AP027764_1_1469 or AP027764_1_2073 or AP027764_1_2174 or AP027764_1_2732 or AP027764_1_2736 or AP027764_1_3781 or AP027764_1_778
   KEGG R04726; MetaNetX MNXR109082

47. Dodecanoyl-[acyl-carrier-protein] hydrolase, EC 3.1.2.14
   H2O + Dodecanoyl-ACP → H+ + ACP + ddca  (cytosol)
   Genes: AP027764_1_261 or AP027764_1_293 or AP027764_1_3309 or AP027764_1_3324
   KEGG R04014; MetaNetX MNXR108591

48. acyl-coenzyme A ligase, EC 6.2.1.2, 6.2.1.3
   ATP + CoA + ddca → PPi + H+ + AMP + Lauroyl-CoA  (cytosol)
   Genes: AP027764_1_2073 or AP027764_1_2174 or AP027764_1_3781
   MetaNetX MNXR120051

49. 4-methyl-3-oxo-hexanoyl-ACP:NADP+ oxidoreductase, EC 1.1.1.100
   H+ + NADPH + 4-methyl-3-oxo-hexanoyl-ACP ⇌ NADP + 4-methyl-3-hydroxy-hexanoyl-ACP  (cytosol)
   Genes: AP027764_1_2734

50. 6-methyl-3-oxo-octanoyl-ACP:NADP+ oxidoreductase, EC 1.1.1.100
   H+ + NADPH + 6-methyl-3-oxo-octanoyl-ACP ⇌ NADP + 6-methyl-3-hydroxy-octanoyl-ACP  (cytosol)
   Genes: AP027764_1_2734

51. 8-methyl-3-oxo-decanoyl-ACP:NADP+ oxidoreductase, EC 1.1.1.100
   H+ + NADPH + 8-methyl-3-oxo-decanoyl-ACP ⇌ NADP + 8-methyl-3-hydroxy-decanoyl-ACP  (cytosol)
   Genes: AP027764_1_2734

52. 10-methyl-3-oxo-dodecanoyl-ACP:NADP+ oxidoreductase, EC 1.1.1.100
   H+ + NADPH + 10-methyl-3-oxo-dodecanoyl-ACP ⇌ NADP + 10-methyl-3-hydroxy-dodecanoyl-ACP  (cytosol)
   Genes: AP027764_1_2734

53. 12-methyl-3-oxo-tetra-decanoyl-ACP:NADP+ oxidoreductase, EC 1.1.1.100
   H+ + NADPH + 12-methyl-3-oxo-tetra-decanoyl-ACP ⇌ NADP + 12-methyl-3-hydroxy-tetra-decanoyl-ACP  (cytosol)
   Genes: AP027764_1_2734

54. 14-methyl-3-oxo-hexa-decanoyl-ACP:NADP+ oxidoreductase, EC 1.1.1.100
   H+ + NADPH + 14-methyl-3-oxo-hexa-decanoyl-ACP ⇌ NADP + 14-methyl-3-hydroxy-hexa-decanoyl-ACP  (cytosol)
   Genes: AP027764_1_2734

55. 5-methyl-3-oxo-hexanoyl-ACP:NADP+ oxidoreductase, EC 1.1.1.100
   H+ + NADPH + 5-methyl-3-oxo-hexanoyl-ACP ⇌ NADP + 5-methyl-3-hydroxy-hexanoyl-ACP  (cytosol)
   Genes: AP027764_1_2734

56. 7-methyl-3-oxo-octanoyl-ACP:NADP+ oxidoreductase, EC 1.1.1.100
   H+ + NADPH + 7-methyl-3-oxo-octanoyl-ACP ⇌ NADP + 7-methyl-3-hydroxy-octanoyl-ACP  (cytosol)
   Genes: AP027764_1_2734

57. 9-methyl-3-oxo-decanoyl-ACP:NADP+ oxidoreductase, EC 1.1.1.100
   H+ + NADPH + 9-methyl-3-oxo-decanoyl-ACP ⇌ NADP + 9-methyl-3-hydroxy-decanoyl-ACP  (cytosol)
   Genes: AP027764_1_2734

58. 11-methyl-3-oxo-dodecanoyl-ACP:NADP+ oxidoreductase, EC 1.1.1.100
   H+ + NADPH + 11-methyl-3-oxo-dodecanoyl-ACP ⇌ NADP + 11-methyl-3-hydroxy-dodecanoyl-ACP  (cytosol)
   Genes: AP027764_1_2734

59. 13-methyl-3-oxo-tetra-decanoyl-ACP:NADP+ oxidoreductase, EC 1.1.1.100
   H+ + NADPH + 13-methyl-3-oxo-tetra-decanoyl-ACP ⇌ NADP + 13-methyl-3-hydroxy-tetra-decanoyl-ACP  (cytosol)
   Genes: AP027764_1_2734

60. 15-methyl-3-oxo-hexa-decanoyl-ACP:NADP+ oxidoreductase, EC 1.1.1.100
   H+ + NADPH + 15-methyl-3-oxo-hexa-decanoyl-ACP ⇌ NADP + 15-methyl-3-hydroxy-hexa-decanoyl-ACP  (cytosol)
   Genes: AP027764_1_2734

61. 4-methyl-3-oxo-pentanoyl-ACP:NADP+ oxidoreductase, EC 1.1.1.100
   H+ + NADPH + 4-methyl-3-oxo-pentanoyl-ACP ⇌ NADP + 4-methyl-3-hydroxy-pentanoyl-ACP  (cytosol)
   Genes: AP027764_1_2734

62. 6-methyl-3-oxo-heptanoyl-ACP:NADP+ oxidoreductase, EC 1.1.1.100
   H+ + NADPH + 6-methyl-3-oxo-heptanoyl-ACP ⇌ NADP + 6-methyl-3-hydroxy-heptanoyl-ACP  (cytosol)
   Genes: AP027764_1_2734

63. 8-methyl-3-oxo-nonanoyl-ACP:NADP+ oxidoreductase, EC 1.1.1.100
   H+ + NADPH + 8-methyl-3-oxo-nonanoyl-ACP ⇌ NADP + 8-methyl-3-hydroxy-nonanoyl-ACP  (cytosol)
   Genes: AP027764_1_2734

64. 10-methyl-3-oxo-undecanoyl-ACP:NADP+ oxidoreductase, EC 1.1.1.100
   H+ + NADPH + 10-methyl-3-oxo-undecanoyl-ACP ⇌ NADP + 10-methyl-3-hydroxy-undecanoyl-ACP  (cytosol)
   Genes: AP027764_1_2734

65. 12-methyl-3-oxo-tridecanoyl-ACP:NADP+ oxidoreductase, EC 1.1.1.100
   H+ + NADPH + 12-methyl-3-oxo-tridecanoyl-ACP ⇌ NADP + 12-methyl-3-hydroxy-tridecanoyl-ACP  (cytosol)
   Genes: AP027764_1_2734

66. 14-methyl-3-oxo-pentadecanoyl-ACP:NADP+ oxidoreductase, EC 1.1.1.100
   H+ + NADPH + 14-methyl-3-oxo-pentadecanoyl-ACP ⇌ NADP + 14-methyl-3-hydroxy-pentadecanoyl-ACP  (cytosol)
   Genes: AP027764_1_2734

67. 3-Hydroxyoctodecanoyl-ACP:NADP+ oxidoreductase, EC 1.1.1.100
   H+ + NADPH + 3-Oxooctodecanoyl-ACP ⇌ NADP + 3-Hydroxyoctodecanoyl-ACP  (cytosol)
   Genes: AP027764_1_2734

68. Acyl-[acyl-carrier protein]:NADP+ oxidoreductase (A-specific), EC 1.3.1.10, 1.3.1.104, 1.3.1.39
   H+ + NADPH + trans-2,3-Dehydroacyl-[acyl-carrier protein] → NADP + Acyl-[acyl-carrier protein]  (cytosol)
   Genes: AP027764_1_2554
   KEGG R01404; MetaNetX MNXR106971

69. (3R)-3-Hydroxypalmitoyl-[acyl-carrier protein] hydro-lyase, EC 4.2.1.59
   R-3-hydroxypalmitoyl-acyl-carrierprotein- ⇌ H2O + 2-Hexadecenoyl-[acyl-carrier protein]  (cytosol)
   Genes: AP027764_1_2879 or AP027764_1_3636

70. 3-oxoacyl-[acyl-carrier-protein] synthase (n-C12:1), EC 2.3.1.179, 2.3.1.41
   H+ + Malonyl-acyl-carrierprotein- + cis-dec-3-enoyl-[acyl-carrier protein] → CO2 + ACP + 3-oxo-cis-dodec-5-enoyl-[acyl-carrier protein]  (cytosol)
   Genes: AP027764_1_1469 or AP027764_1_2732

71. 3-oxoacyl-[acyl-carrier-protein] reductase (n-C12:1), EC 1.1.1.100
   H+ + NADPH + 3-oxo-cis-dodec-5-enoyl-[acyl-carrier protein] ⇌ NADP + (R)-3-hydroxy-cis-dodec-5-enoyl-[acyl-carrier protein]  (cytosol)
   Genes: AP027764_1_2734

72. 3-hydroxyacyl-[acyl-carrier-protein] dehydratase (n-C12:1), EC 4.2.1.59
   (R)-3-hydroxy-cis-dodec-5-enoyl-[acyl-carrier protein] → H2O + trans-3-cis-5-dodecenoyl-[acyl-carrier protein]  (cytosol)
   Genes: AP027764_1_2879 or AP027764_1_3636

73. enoyl-[acyl-carrier-protein] reductase (NADPH) (n-C12:1), EC 1.3.1.10, 1.3.1.104, 1.3.1.39
   H+ + NADPH + trans-3-cis-5-dodecenoyl-[acyl-carrier protein] ⇌ NADP + cis-dodec-5-enoyl-[acyl-carrier protein]  (cytosol)
   Genes: AP027764_1_2554

74. 3-oxoacyl-[acyl-carrier-protein] synthase (n-C14:1), EC 2.3.1.179, 2.3.1.41
   H+ + Malonyl-acyl-carrierprotein- + cis-dodec-5-enoyl-[acyl-carrier protein] → CO2 + ACP + 3-oxo-cis-myristol-7-eoyl-[acyl-carrier protein]  (cytosol)
   Genes: AP027764_1_1469 or AP027764_1_2732

75. 3-oxoacyl-[acyl-carrier-protein] reductase (n-C14:1), EC 1.1.1.100
   H+ + NADPH + 3-oxo-cis-myristol-7-eoyl-[acyl-carrier protein] ⇌ NADP + (R)-3-hydroxy-cis-myristol-7-eoyl-[acyl-carrier protein]  (cytosol)
   Genes: AP027764_1_2734

76. 3-hydroxyacyl-[acyl-carrier-protein] dehydratase (n-C14:1), EC 4.2.1.59
   (R)-3-hydroxy-cis-myristol-7-eoyl-[acyl-carrier protein] → H2O + trans-3-cis-7-myristoleoyl-[acyl-carrier protein]  (cytosol)
   Genes: AP027764_1_2879 or AP027764_1_3636

77. enoyl-[acyl-carrier-protein] reductase (NADPH) (n-C14:1), EC 1.3.1.10, 1.3.1.104, 1.3.1.39
   H+ + NADPH + trans-3-cis-7-myristoleoyl-[acyl-carrier protein] ⇌ NADP + Tetradecenoyl-ACP  (cytosol)
   Genes: AP027764_1_2554

78. 3-oxoacyl-[acyl-carrier-protein] synthase (n-C16:1), EC 2.3.1.179, 2.3.1.41
   H+ + Malonyl-acyl-carrierprotein- + Tetradecenoyl-ACP → CO2 + ACP + 3-oxo-cis-palm-9-eoyl-[acyl-carrier protein]  (cytosol)
   Genes: AP027764_1_1469 or AP027764_1_2732

79. 3-oxoacyl-[acyl-carrier-protein] reductase (n-C16:1), EC 1.1.1.100
   H+ + NADPH + 3-oxo-cis-palm-9-eoyl-[acyl-carrier protein] ⇌ NADP + (R)-3-hydroxy-cis-palm-9-eoyl-[acyl-carrier protein]  (cytosol)
   Genes: AP027764_1_2734

80. 3-hydroxyacyl-[acyl-carrier-protein] dehydratase (n-C16:1), EC 4.2.1.59
   (R)-3-hydroxy-cis-palm-9-eoyl-[acyl-carrier protein] → H2O + trans-3-cis-9-palmitoleoyl-[acyl-carrier protein]  (cytosol)
   Genes: AP027764_1_2879 or AP027764_1_3636

81. enoyl-[acyl-carrier-protein] reductase (NADPH) (n-C16:1), EC 1.3.1.10, 1.3.1.104, 1.3.1.39
   H+ + NADPH + trans-3-cis-9-palmitoleoyl-[acyl-carrier protein] ⇌ NADP + Hexadecenoyl-ACP  (cytosol)
   Genes: AP027764_1_2554

82. 3-oxoacyl-[acyl-carrier-protein] synthase (n-C18:1), EC 2.3.1.179, 2.3.1.41
   H+ + Malonyl-acyl-carrierprotein- + Hexadecenoyl-ACP → CO2 + ACP + 3-oxo-cis-vacc-11-enoyl-[acyl-carrier protein]  (cytosol)
   Genes: AP027764_1_1469 or AP027764_1_2732

83. 3-oxoacyl-[acyl-carrier-protein] reductase (n-C18:1), EC 1.1.1.100
   H+ + NADPH + 3-oxo-cis-vacc-11-enoyl-[acyl-carrier protein] ⇌ NADP + (R)-3-hydroxy-cis-vacc-11-enoyl-[acyl-carrier protein]  (cytosol)
   Genes: AP027764_1_2734

84. 3-hydroxyacyl-[acyl-carrier-protein] dehydratase (n-C18:1), EC 4.2.1.59
   (R)-3-hydroxy-cis-vacc-11-enoyl-[acyl-carrier protein] → H2O + trans-3-cis-11-vacceoyl-[acyl-carrier protein]  (cytosol)
   Genes: AP027764_1_2879 or AP027764_1_3636

85. enoyl-[acyl-carrier-protein] reductase (NADPH) (n-C18:1), EC 1.3.1.10, 1.3.1.104, 1.3.1.39
   H+ + NADPH + trans-3-cis-11-vacceoyl-[acyl-carrier protein] ⇌ NADP + Octadecenoyl-ACP  (cytosol)
   Genes: AP027764_1_2554

86. fatty-acid-CoA ligase (decanoate transport via vectoral Co-A coupling), EC 6.2.1.2, 6.2.1.3
   ATP [cytosol] + CoA [cytosol] + H+ [extracellular space] + Decanoate [extracellular space] → PPi [cytosol] + 2 H+ [cytosol] + AMP [cytosol] + Decanoyl-CoA [cytosol]
   Genes: AP027764_1_2073 or AP027764_1_2174 or AP027764_1_3781

87. fatty-acid-CoA ligase (dodecanoate transport via vectoral Co-A coupling), EC 6.2.1.2, 6.2.1.3
   ATP [cytosol] + CoA [cytosol] + H+ [extracellular space] + ddca [extracellular space] → PPi [cytosol] + 2 H+ [cytosol] + AMP [cytosol] + Lauroyl-CoA [cytosol]
   Genes: AP027764_1_2073 or AP027764_1_2174 or AP027764_1_3781

88. fatty-acid-CoA ligase (tetradecanoate transport via vectoral Co-A coupling), EC 6.2.1.2, 6.2.1.3
   ATP [cytosol] + CoA [cytosol] + H+ [extracellular space] + Myristic acid [extracellular space] → PPi [cytosol] + 2 H+ [cytosol] + AMP [cytosol] + Myristoyl-CoA [cytosol]
   Genes: AP027764_1_2073 or AP027764_1_2174 or AP027764_1_3781

89. fatty-acid-CoA ligase (tetradecenoate transport via vectoral Co-A coupling), EC 6.2.1.2, 6.2.1.3
   ATP [cytosol] + CoA [cytosol] + H+ [extracellular space] + tetradecenoate [extracellular space] → PPi [cytosol] + H+ [cytosol] + AMP [cytosol] + Tetradecenoyl-CoA [cytosol]
   Genes: AP027764_1_2073 or AP027764_1_2174 or AP027764_1_3781

90. fatty-acid-CoA ligase (hexadecanoate transport via vectoral Co-A coupling), EC 6.2.1.2, 6.2.1.3
   ATP [cytosol] + CoA [cytosol] + H+ [extracellular space] + Palmitate [extracellular space] → PPi [cytosol] + 2 H+ [cytosol] + AMP [cytosol] + Palmitoyl-CoA [cytosol]
   Genes: AP027764_1_2073 or AP027764_1_2174 or AP027764_1_3781

91. fatty-acid-CoA ligase (hexadecenoate transport via vectoral Co-A coupling), EC 6.2.1.2, 6.2.1.3
   ATP [cytosol] + CoA [cytosol] + H+ [extracellular space] + hexadecenoate [extracellular space] → PPi [cytosol] + H+ [cytosol] + AMP [cytosol] + Hexadecenoyl-CoA [cytosol]
   Genes: AP027764_1_2073 or AP027764_1_2174 or AP027764_1_3781

92. fatty-acid-CoA ligase (octadecanoate transport via vectoral Co-A coupling), EC 6.2.1.2, 6.2.1.3
   ATP [cytosol] + CoA [cytosol] + H+ [extracellular space] + ocdca [extracellular space] → PPi [cytosol] + 2 H+ [cytosol] + AMP [cytosol] + strcoa [cytosol]
   Genes: AP027764_1_2073 or AP027764_1_2174 or AP027764_1_3781

93. fatty-acid-CoA ligase (octadecenoate transport via vectoral Co-A coupling), EC 6.2.1.2, 6.2.1.3
   ATP [cytosol] + CoA [cytosol] + H+ [extracellular space] + octadecenoate [extracellular space] → PPi [cytosol] + H+ [cytosol] + AMP [cytosol] + Octadecenoyl-CoA [cytosol]
   Genes: AP027764_1_2073 or AP027764_1_2174 or AP027764_1_3781

94. fatty-acid-CoA ligase (hexanoate transport via vectoral Co-A coupling), EC 6.2.1.2, 6.2.1.3
   ATP [cytosol] + CoA [cytosol] + H+ [extracellular space] + Hexanoate [extracellular space] → PPi [cytosol] + 2 H+ [cytosol] + AMP [cytosol] + Hexanoyl-CoA [cytosol]
   Genes: AP027764_1_2073 or AP027764_1_2174 or AP027764_1_3781

95. fatty-acid-CoA ligase (octanoate transport via vectoral Co-A coupling), EC 6.2.1.2, 6.2.1.3
   ATP [cytosol] + CoA [cytosol] + H+ [extracellular space] + octanoate [extracellular space] → PPi [cytosol] + 2 H+ [cytosol] + AMP [cytosol] + Octanoyl-CoA [cytosol]
   Genes: AP027764_1_2073 or AP027764_1_2174 or AP027764_1_3781

96. fatty-acid--CoA ligase (octadecynoate), EC 6.2.1.2, 6.2.1.3
   ATP + CoA + octadecynoate → PPi + AMP + Octadecynoyl-CoA  (cytosol)
   Genes: AP027764_1_2073 or AP027764_1_2174 or AP027764_1_3781

97. fatty-acyl-ACP hydrolase, EC 3.1.2.14
   H2O + Octadecanoyl-ACP → H+ + ACP + ocdca  (cytosol)
   Genes: AP027764_1_3309

98. acyl-coenzyme A ligase, EC 6.2.1.2, 6.2.1.3
   ATP + CoA + ocdca → PPi + H+ + AMP + strcoa  (cytosol)
   Genes: AP027764_1_2073 or AP027764_1_2174 or AP027764_1_3781
   MetaNetX MNXR99164

99. fatty-acid--CoA ligase (Iso-C16:1), EC 6.2.1.2, 6.2.1.3
   ATP + CoA + Fatty acid (Iso-C16:1) ⇌ PPi + H+ + AMP + Iso-C16:1 CoA  (cytosol)
   Genes: AP027764_1_2073 or AP027764_1_2174 or AP027764_1_3781

100. fatty-acid--CoA ligase (anteiso-C17:1), EC 6.2.1.2, 6.2.1.3
   ATP + CoA + Fatty acid (Anteiso-C17:1) ⇌ PPi + H+ + AMP + Anteiso-C17:1 CoA  (cytosol)
   Genes: AP027764_1_2073 or AP027764_1_2174 or AP027764_1_3781

101. fatty-acid--CoA ligase (Iso-C17:1), EC 6.2.1.2, 6.2.1.3
   ATP + CoA + Fatty acid (Iso-C17:1) ⇌ PPi + H+ + AMP + Iso-C17:1 CoA  (cytosol)
   Genes: AP027764_1_2073 or AP027764_1_2174 or AP027764_1_3781

102. fatty-acid--CoA ligase (Iso-C14:0), EC 6.2.1.2, 6.2.1.3
   ATP + CoA + fa1 → PPi + AMP + Iso-C14:0 CoA  (cytosol)
   Genes: AP027764_1_2073 or AP027764_1_2174 or AP027764_1_3781

103. fatty-acid--CoA ligase (anteiso-C15:0), EC 6.2.1.2, 6.2.1.3
   ATP + CoA + fa4 → PPi + AMP + Anteiso-C15:0 CoA  (cytosol)
   Genes: AP027764_1_2073 or AP027764_1_2174 or AP027764_1_3781

104. fatty-acid--CoA ligase (Iso-C15:0), EC 6.2.1.2, 6.2.1.3
   ATP + CoA + fa3 → PPi + AMP + Iso-C15:0 CoA  (cytosol)
   Genes: AP027764_1_2073 or AP027764_1_2174 or AP027764_1_3781

105. fatty-acid--CoA ligase (Iso-C16:0), EC 6.2.1.2, 6.2.1.3
   ATP + CoA + fa6 → PPi + AMP + Iso-C16:0 CoA  (cytosol)
   Genes: AP027764_1_2073 or AP027764_1_2174 or AP027764_1_3781

106. fatty-acid--CoA ligase (Iso-C17:0), EC 6.2.1.2, 6.2.1.3
   ATP + CoA + fa11 → PPi + AMP + Iso-C17:0 CoA  (cytosol)
   Genes: AP027764_1_2073 or AP027764_1_2174 or AP027764_1_3781

107. acyl coa transferase (c18:1(c9)), EC 6.2.1.2, 6.2.1.3
   ATP + CoA + Oleate → PPi + H+ + AMP + cis-octadec-9-enoyl-coa  (cytosol)
   Genes: AP027764_1_2073 or AP027764_1_2174 or AP027764_1_3781
   MetaNetX MNXR122919

108. b-ketoacyl synthetase (Iso-C14:0), EC 2.3.1.179, 2.3.1.41
   12 H+ + 8 NADPH + 4 Malonyl-acyl-carrierprotein- + Iso-C6:0 ACP → 4 H2O + 4 CO2 + 8 NADP + 4 ACP + Iso-C14:0 ACP  (cytosol)
   Genes: AP027764_1_1469 or AP027764_1_2732

109. b-ketoacyl synthetase (Iso-C15:0), EC 2.3.1.179, 2.3.1.41
   12 H+ + 8 NADPH + 4 Malonyl-acyl-carrierprotein- + Iso-C7:0 ACP → 4 H2O + 4 CO2 + 8 NADP + 4 ACP + iso-C15:0 ACP  (cytosol)
   Genes: AP027764_1_1469 or AP027764_1_2732

110. b-ketoacyl synthetase (C15:0), EC 2.3.1.179, 2.3.1.41
   15 H+ + 10 NADPH + 5 Malonyl-acyl-carrierprotein- + Fatty Acid (n-C5:0 ACP) → 5 H2O + 5 CO2 + 10 NADP + 5 ACP + pentadecanoyl-ACP (n-C15:0ACP)  (cytosol)
   Genes: AP027764_1_1469 or AP027764_1_2732

111. b-ketoacyl synthetase (Iso-C16:0), EC 2.3.1.179, 2.3.1.41
   15 H+ + 10 NADPH + 5 Malonyl-acyl-carrierprotein- + Iso-C6:0 ACP → 5 H2O + 5 CO2 + 10 NADP + 5 ACP + Iso-C16:0 ACP  (cytosol)
   Genes: AP027764_1_1469 or AP027764_1_2732

112. b-ketoacyl synthetase (C17:0), EC 2.3.1.179, 2.3.1.41
   18 H+ + 12 NADPH + 6 Malonyl-acyl-carrierprotein- + Fatty Acid (n-C5:0 ACP) → 6 H2O + 6 CO2 + 12 NADP + 6 ACP + heptadecanoyl-ACP (n-C17:0ACP)  (cytosol)
   Genes: AP027764_1_1469 or AP027764_1_2732

Genes: AP027764_1_2073, AP027764_1_2174, AP027764_1_3781, AP027764_1_2879, AP027764_1_3636, AP027764_1_778, AP027764_1_2734, AP027764_1_1469, AP027764_1_2732, AP027764_1_2736, AP027764_1_2554, AP027764_1_261, AP027764_1_293, AP027764_1_3309, AP027764_1_3324